Pantothenate and CoA biosynthesis in Prevotella melaninogenica ATCC 25845
Subsystem of 553174.6 (emmamglass/ProbioticsAndWomensHealth), a genome-scale metabolic model of Prevotella melaninogenica ATCC 25845. It holds 10 reactions and 8 genes.
The model file names no subsystems; reactions are grouped by the subsystem or pathway that their identifiers have in BiGG, VMH, KEGG or MetaCyc, so a group may be only a fragment of its pathway.
Gene identifiers with a prefix, such as sdz:Asd1617_00381, appear to be sequence matches in KEGG and can belong to other species.

reaction | equation | compartment | EC | gene rule | PMID
(R)-Pantoate:NADP+ 2-oxidoreductase | Pantoate + NADP ⇌ 2-Dehydropantoate + NADPH + H+ | cytosol | 1.1.1.169 | sdz:Asd1617_00381 | -
3-CH3-2-OXOBUTANOATE-OH-CH3-XFER-RXN | H2O + 3-Methyl-2-oxobutanoate + 5-10-Methylenetetrahydrofolate ⇌ Tetrahydrofolate + 2-Dehydropantoate | cytosol | 2.1.2.11 | pmz:HMPREF0659_A6837 | -
CoA:apo-[acyl-carrier-protein] pantetheinephosphotransferase | apo-ACP + CoA ⇌ Adenosine 3-5-bisphosphate + ACP | cytosol | 2.7.8.-, 2.7.8.7 | pmz:HMPREF0659_A5606 | -
ATP:pantothenate 4'-phosphotransferase | Pantetheine + ATP ⇌ Phosphopantetheine + ADP + H+ | cytosol | 2.7.1.33, 2.7.1.34 | pmz:HMPREF0659_A6904 | -
Pantetheine-Phosphate Adenylyltransferase | ATP + Phosphopantetheine → Dephospho-CoA + PPi | cytosol | 2.7.7.3 | pmz:HMPREF0659_A5058 | -
Dephospho-Coa Kinase | ATP + Dephospho-CoA → ADP + CoA + H+ | cytosol | 2.7.1.24 | pmz:HMPREF0659_A6028 or pdt:Prede_1602 | -
ATP:pantothenate 4'-phosphotransferase | PAN + ATP ⇌ 4-phosphopantothenate + ADP + H+ | cytosol | 2.7.1.33 | pmz:HMPREF0659_A6904 | -
(R)-4'-Phosphopantothenate:L-Cysteine Ligase | 4-phosphopantothenate + CTP + L-Cysteine → PPi + CMP + 2 H+ + (R)-4'-Phosphopantothenoyl-L-cysteine | cytosol | 6.3.2.5 | pmz:HMPREF0659_A5675 | -
ATP:pantothenate 4'-phosphotransferase | N-Pantothenoylcysteine + ATP ⇌ (R)-4'-Phosphopantothenoyl-L-cysteine + ADP + H+ | cytosol | 2.7.1.33 | pmz:HMPREF0659_A6904 | -
N-[(R)-4'-Phosphopantothenoyl]-L-cysteine carboxy-lyase | (R)-4'-Phosphopantothenoyl-L-cysteine + H+ → CO2 + Phosphopantetheine | cytosol | 4.1.1.36 | pmz:HMPREF0659_A5675 | -

Genes: sdz:Asd1617_00381, pmz:HMPREF0659_A6837, pmz:HMPREF0659_A5606, pmz:HMPREF0659_A6904, pmz:HMPREF0659_A5058, pmz:HMPREF0659_A6028, pdt:Prede_1602, pmz:HMPREF0659_A5675